Terpenoid backbone biosynthesis in Ehrlichia chaffeensis str. Osceola
Subsystem of 1249654.3 (emmamglass/PATHGENN), a genome-scale metabolic model of Ehrlichia chaffeensis str. Osceola. It holds 9 reactions and 8 genes.
The model file names no subsystems; reactions are grouped by the subsystem or pathway that their identifiers have in BiGG, VMH, KEGG or MetaCyc, so a group may be only a fragment of its pathway.
Identifiers like echj:ECHJAX_0566 are KEGG genes, often of other species, which seem to stand in for this genome's matching genes.

reaction | equation | compartment | EC | gene rule | PMID
(E)-4-hydroxy-3-methylbut-2-en-1-yl-diphosphate:oxidized ferredoxin | 2-C-methyl-D-erythritol2-4-cyclodiphosphate + 2 H+ + 2 Reducedferredoxin ⇌ H2O + 1-Hydroxy-2-methyl-2-butenyl 4-diphosphate + 2 Oxidizedferredoxin | cytosol | 1.17.7.1 | echj:ECHJAX_0566 | -
(E)-4-hydroxy-3-methylbut-2-en-1-yl diphosphate reductase | NADH + 1-Hydroxy-2-methyl-2-butenyl 4-diphosphate + H+ → NAD + DMAPP + H2O | cytosol | 1.17.1.2 | sth:STH1670 or echs:ECHOSC_0445 | -
(2E,6E)-farnesyl diphosphate synthetase | Isopentenyldiphosphate + DMAPP → PPi + H+ + Geranyldiphosphate | cytosol | 2.5.1.1 | ech:ECH_0455 | -
(2E,6E)-farnesyl diphosphate synthase | Geranyldiphosphate + Isopentenyldiphosphate → PPi + H+ + Farnesyldiphosphate | cytosol | 2.5.1.10 | ech:ECH_0455 | -
(2E,6E)-Farnesyl-Diphosphate:Isopentenyl-Diphosphate Farnesyltranstransferase (Adding 5 Isopentenyl Units) | 5 Isopentenyldiphosphate + Farnesyldiphosphate → Farnesylfarnesylgeraniol + 5 PPi + 5 H+ | cytosol | 2.5.1.90 | ech:ECH_0088 | -
(E)-4-hydroxy-3-methylbut-2-en-1-yl diphosphate reductase | NADPH + H+ + 1-Hydroxy-2-methyl-2-butenyl 4-diphosphate → H2O + NADP + Isopentenyldiphosphate | cytosol | 1.17.1.2 | sth:STH1670 or echs:ECHOSC_0445 | -
Cdp-Me Kinase | 4--cytidine5-diphospho-2-C-methyl-D-erythritol + ATP ⇌ 2-phospho-4--cytidine5-diphospho-2-C-methyl-D-erythritol + ADP + H+ | cytosol | 2.7.1.148 | ech:ECH_0757 | -
1-Deoxy-D-xylulose-5-phosphate isomeroreductase | 2-C-methyl-D-erythritol4-phosphate + NADP ⇌ 1-deoxy-D-xylulose5-phosphate + NADPH + H+ | cytosol | 1.1.1.267 | echa:ECHHL_0489 | -
2-C-methyl-D-erythritol 2,4-cyclodiphosphate synthase | CMP + 2-C-methyl-D-erythritol2-4-cyclodiphosphate → 2-phospho-4--cytidine5-diphospho-2-C-methyl-D-erythritol | cytosol | 4.6.1.12 | ech:ECH_0156 | -